CoA synthesis in Staphylococcus aureus subsp aureus CIGC348
Subsystem of AGORA2 Staphylococcus aureus subsp aureus CIGC348, a genome-scale metabolic model of Staphylococcus aureus subsp aureus CIGC348, version 2.01. It holds 11 reactions and 10 genes.

reaction | equation | compartment | EC | gene rule | PMID
ACPS1: acyl-carrier protein synthase | apoprotein + CoA → acyl carrier protein + H+ + adenosine 3,5-bismonophosphate(4-) | cytosol | 2.7.8.7 | DH48_RS17515 | -
MOHMT: 3-methyl-2-oxobutanoate hydroxymethyltransferase | 3-methyl-2-oxobutanoate + H2O + 5,10-Methylenetetrahydrofolate → 2-Dehydropantoate + 5,6,7,8-Tetrahydrofolate | cytosol | 2.1.2.11 | 931458.3.427.peg | -
DPR: 2-dehydropantoate 2-reductase | 2-Dehydropantoate + H+ + NADPH → NADP+ + (R)-Pantoate | cytosol | 1.1.1.169 | 931458.3.274.peg or 931458.3.428.peg | -
PANTS: pantothenate synthase | beta-alanine + ATP + (R)-Pantoate → AMP + H+ + (R)-Pantothenate + Diphosphate | cytosol | 6.3.2.1 | 931458.3.426.peg | -
PNTK: Pantothenate Kinase | ATP + (R)-Pantothenate → D-4-Phosphopantothenate + ADP + H+ | cytosol | 2.7.1.33 | 931458.3.2691_8.peg | -
PPNCL3: Phosphopantothenate-Cysteine Ligase | D-4-Phosphopantothenate + ATP + L-cysteine → N-((R)-4-Phosphopantothenoyl)-L-cysteine + AMP + H+ + Diphosphate | cytosol | 6.3.2.-, 6.3.2.5 | DH48_RS14425 | -
PPCDC: Phosphopantothenoylcysteine Decarboxylase | N-((R)-4-Phosphopantothenoyl)-L-cysteine + H+ → CO2 + Pantetheine 4-phosphate | cytosol | 4.1.1.36 | 931458.3.2028.peg | -
PTPAT: Phosphopantetheine Adenylyltransferase (Ec 2.7.7.3) | ATP + H+ + Pantetheine 4-phosphate → Dephospho-CoA + Diphosphate | cytosol | - | 931458.3.1723_15.peg | -
DPCOAK: Dephospho Coenzyme A Kinase | ATP + Dephospho-CoA → ADP + CoA + H+ | cytosol | 2.7.1.24 | 931458.3.2458_12.peg | -
r0578: ATP:Pantothenate 4-Phosphotransferase | ATP + pantetheine ⇌ ADP + H+ + Pantetheine 4-phosphate | cytosol | 2.7.1.33 | 931458.3.2691_8.peg | -
r0671: (R)-4-Phosphopantothenate:L-Cysteine Ligase Ec:6.3.2.5 | D-4-Phosphopantothenate + CTP + L-cysteine → N-((R)-4-Phosphopantothenoyl)-L-cysteine + CMP + H+ + Diphosphate | cytosol | 6.3.2.5 | 931458.3.2028.peg | -